Biosynthesis of nucleotide sugars - Sedimenticola thiotaurini
KEGG pathway seds01250
Organism: Sedimenticola thiotaurini (Prokaryotes > Bacteria > other Gammaproteobacteria > Sedimenticola)
Derived from the reference map by orthology, which does not show that the pathway is active here.
Class: Pathway map

UDP-MurNAc biosynthesis, Fru-6P => UDP-MurNAc (module M00995, complete in this genome)
1) D-Fructose 6-phosphate => D-Glucosamine 6-phosphate. L-Glutamine + D-Fructose 6-phosphate <=> L-Glutamate + D-Glucosamine 6-phosphate (R00768, EC 2.6.1.16). Catalysed by glutamine---fructose-6-phosphate transaminase (isomerizing): AAY24_13120.
2) D-Glucosamine 6-phosphate => alpha-D-Glucosamine 1-phosphate. alpha-D-Glucosamine 1-phosphate <=> D-Glucosamine 6-phosphate (R02060, EC 5.4.2.10). Catalysed by phosphoglucosamine mutase: glmM (AAY24_08295).
3) alpha-D-Glucosamine 1-phosphate => N-Acetyl-alpha-D-glucosamine 1-phosphate. Acetyl-CoA + alpha-D-Glucosamine 1-phosphate <=> CoA + N-Acetyl-alpha-D-glucosamine 1-phosphate (R05332, EC 2.3.1.157). Catalysed by bifunctional UDP-N-acetylglucosamine pyrophosphorylase / glucosamine-1-phosphate N-acetyltransferase: glmU (AAY24_13115).
4) N-Acetyl-alpha-D-glucosamine 1-phosphate => UDP-N-acetyl-alpha-D-glucosamine. UTP + N-Acetyl-alpha-D-glucosamine 1-phosphate <=> Diphosphate + UDP-N-acetyl-alpha-D-glucosamine (R00416, EC 2.7.7.23). Catalysed by bifunctional UDP-N-acetylglucosamine pyrophosphorylase / glucosamine-1-phosphate N-acetyltransferase: glmU.
5) UDP-N-acetyl-alpha-D-glucosamine => UDP-N-acetyl-3-(1-carboxyvinyl)-D-glucosamine. Phosphoenolpyruvate + UDP-N-acetyl-alpha-D-glucosamine <=> UDP-N-acetyl-3-(1-carboxyvinyl)-D-glucosamine + Orthophosphate (R00660, EC 2.5.1.7). Catalysed by UDP-N-acetylglucosamine 1-carboxyvinyltransferase: AAY24_11725.
6) UDP-N-acetyl-3-(1-carboxyvinyl)-D-glucosamine => UDP-N-acetylmuramate. UDP-N-acetylmuramate + NAD+ <=> UDP-N-acetyl-3-(1-carboxyvinyl)-D-glucosamine + NADH + H+ (R03191, EC 1.3.1.98). Catalysed by UDP-N-acetylmuramate dehydrogenase: AAY24_09420. Alternatively: UDP-N-acetylmuramate + NADP+ <=> UDP-N-acetyl-3-(1-carboxyvinyl)-D-glucosamine + NADPH + H+ (R03192, EC 1.3.1.98). Catalysed by UDP-N-acetylmuramate dehydrogenase: AAY24_09420.

CMP-KDO biosynthesis, ribulose-5P => CMP-KDO (module M00063, complete in this genome)
1) D-Ribulose 5-phosphate => D-Arabinose 5-phosphate. D-Arabinose 5-phosphate <=> D-Ribulose 5-phosphate (R01530, EC 5.3.1.13). Catalysed by arabinose-5-phosphate isomerase: AAY24_09845.
2) D-Arabinose 5-phosphate => 3-Deoxy-D-manno-octulosonate 8-phosphate. 3-Deoxy-D-manno-octulosonate 8-phosphate + Orthophosphate <=> Phosphoenolpyruvate + D-Arabinose 5-phosphate + H2O (R03254, EC 2.5.1.55). Catalysed by 2-dehydro-3-deoxyphosphooctonate aldolase (KDO 8-P synthase): AAY24_07495.
3) 3-Deoxy-D-manno-octulosonate 8-phosphate => 3-Deoxy-D-manno-octulosonate. 3-Deoxy-D-manno-octulosonate 8-phosphate + H2O <=> 3-Deoxy-D-manno-octulosonate + Orthophosphate (R03350, EC 3.1.3.45). Catalysed by 3-deoxy-D-manno-octulosonate 8-phosphate phosphatase (KDO 8-P phosphatase): AAY24_09850.
4) 3-Deoxy-D-manno-octulosonate => CMP-3-deoxy-D-manno-octulosonate. CTP + 3-Deoxy-D-manno-octulosonate <=> Diphosphate + CMP-3-deoxy-D-manno-octulosonate (R03351, EC 2.7.7.38). Catalysed by 3-deoxy-manno-octulosonate cytidylyltransferase (CMP-KDO synthetase): AAY24_03660.

UDP-GalNAcA biosynthesis, UDP-GlcNAc => UDP-GalNAcA (module M01036, complete in this genome)
1) UDP-N-acetyl-alpha-D-glucosamine => UDP-N-acetyl-2-amino-2-deoxy-D-glucuronate. UDP-N-acetyl-alpha-D-glucosamine + 2 NAD+ + H2O <=> UDP-N-acetyl-2-amino-2-deoxy-D-glucuronate + 2 NADH + 2 H+ (R00421, EC 1.1.1.136). Catalysed by UDP-N-acetyl-D-glucosamine/UDP-N-acetyl-D-galactosamine dehydrogenase: AAY24_03520.
2) UDP-N-acetyl-2-amino-2-deoxy-D-glucuronate <=> UDP-N-acetyl-D-galactosaminuronic acid (R08706, EC 5.1.3.45). Catalysed by UDP-N-acetylglucosamine/UDP-N-acetyl-alpha-D-glucosaminouronate 4-epimerase: AAY24_03515.
3) From the substrate of step 1: UDP-N-acetyl-alpha-D-glucosamine <=> UDP-N-acetyl-D-galactosamine (R00418, EC 5.1.3.7). Catalysed by UDP-N-acetylglucosamine/UDP-N-acetyl-alpha-D-glucosaminouronate 4-epimerase: AAY24_03515.
4) UDP-N-acetyl-D-galactosamine => UDP-N-acetyl-D-galactosaminuronic acid. UDP-N-acetyl-D-galactosamine + 2 NAD+ + H2O <=> UDP-N-acetyl-D-galactosaminuronic acid + 2 NADH + 2 H+ (R06894, EC 1.1.1.-). Catalysed by UDP-N-acetyl-D-glucosamine/UDP-N-acetyl-D-galactosamine dehydrogenase: AAY24_03520.

UDP-MurNAc biosynthesis, anhMurNAc => UDP-MurNAc (module M00996, complete in this genome)
1) 1,6-Anhydro-N-acetyl-beta-muramate => N-Acetylmuramic acid 6-phosphate. ATP + 1,6-Anhydro-N-acetyl-beta-muramate + H2O <=> ADP + N-Acetylmuramic acid 6-phosphate (R12755, EC 2.7.1.170). Catalysed by anhydro-N-acetylmuramic acid kinase: AAY24_14640.
2) N-Acetylmuramic acid 6-phosphate => N-Acetylmuramate. N-Acetylmuramic acid 6-phosphate + H2O <=> N-Acetylmuramate + Orthophosphate (R11785, EC 3.1.3.105). Catalysed by N-acetyl-D-muramate 6-phosphate phosphatase: AAY24_04620.
3) N-Acetylmuramate => N-Acetylmuramic acid alpha-1-phosphate. N-Acetylmuramate + ATP <=> N-Acetylmuramic acid alpha-1-phosphate + ADP (R11024, EC 2.7.1.221). Catalysed by N-acetylmuramate 1-kinase: AAY24_14170.
4) N-Acetylmuramic acid alpha-1-phosphate => UDP-N-acetylmuramate. N-Acetylmuramic acid alpha-1-phosphate + UTP <=> UDP-N-acetylmuramate + Diphosphate (R11025, EC 2.7.7.99). Catalysed by N-acetyl-alpha-D-muramate 1-phosphate uridylyltransferase: AAY24_11460.

UDP-QuiNAc biosynthesis, UDP-GlcNAc => UDP-QuiNAc (module M01009, complete in this genome)
1) UDP-N-acetyl-alpha-D-glucosamine => UDP-2-acetamido-4-dehydro-2,6-dideoxyglucose. UDP-N-acetyl-alpha-D-glucosamine <=> UDP-2-acetamido-4-dehydro-2,6-dideoxyglucose + H2O (R10266, EC 4.2.1.135). Catalysed by UDP-N-acetylglucosamine 4,6-dehydratase: AAY24_11295.
2) UDP-2-acetamido-4-dehydro-2,6-dideoxyglucose => UDP-2-acetamido-2,6-dideoxy-alpha-D-glucose. UDP-2-acetamido-4-dehydro-2,6-dideoxyglucose + NADPH + H+ <=> UDP-2-acetamido-2,6-dideoxy-alpha-D-glucose + NADP+ (R12556, EC 1.1.1.426). Catalysed by UDP-N-acetyl-alpha-D-quinovosamine dehydrogenase: AAY24_11305. Alternatively: UDP-2-acetamido-4-dehydro-2,6-dideoxyglucose + NADH + H+ <=> UDP-2-acetamido-2,6-dideoxy-alpha-D-glucose + NAD+ (R12760, EC 1.1.1.426). Catalysed by UDP-N-acetyl-alpha-D-quinovosamine dehydrogenase: AAY24_11305.

GDP-Man biosynthesis, Fru-6P => GDP-Man (module M01000, complete in this genome)
1) D-Fructose 6-phosphate <=> D-Mannose 6-phosphate. D-Mannose 6-phosphate <=> D-Fructose 6-phosphate (R00772, EC 5.3.1.8). Catalysed by mannose-1-phosphate guanylyltransferase / mannose-6-phosphate isomerase: cpsB (AAY24_01865).
2) D-Mannose 6-phosphate <=> D-Mannose 1-phosphate (R01818, EC 5.4.2.8). Catalysed by phosphomannomutase / phosphoglucomutase: AAY24_11785.
3) D-Mannose 1-phosphate => GDP-mannose. GTP + D-Mannose 1-phosphate <=> Diphosphate + GDP-mannose (R00885, EC 2.7.7.13). Catalysed by mannose-1-phosphate guanylyltransferase / mannose-6-phosphate isomerase: cpsB.

UDP-ManNAc3NAcA biosynthesis, UDP-GlcNAc => UDP-ManNAc3NAcA (module M01035, partly present)
1) UDP-N-acetyl-alpha-D-glucosamine => UDP-N-acetyl-2-amino-2-deoxy-D-glucuronate. Reaction R00421 (AAY24_03520), as in step 1 of module M01036.
2) UDP-N-acetyl-2-amino-2-deoxy-D-glucuronate => UDP-2-acetamido-2-deoxy-alpha-D-ribo-hex-3-uluronate. UDP-N-acetyl-2-amino-2-deoxy-D-glucuronate + NAD+ <=> UDP-2-acetamido-2-deoxy-alpha-D-ribo-hex-3-uluronate + NADH + H+ (R10140, EC 1.1.1.335). Catalysed by UDP-N-acetyl-2-amino-2-deoxyglucuronate dehydrogenase: AAY24_11380.
3) UDP-2-acetamido-2-deoxy-alpha-D-ribo-hex-3-uluronate => UDP-2-acetamido-3-amino-2,3-dideoxy-alpha-D-glucuronate. UDP-2-acetamido-2-deoxy-alpha-D-ribo-hex-3-uluronate + L-Glutamate <=> UDP-2-acetamido-3-amino-2,3-dideoxy-alpha-D-glucuronate + 2-Oxoglutarate (R10141, EC 2.6.1.98). Catalysed by UDP-2-acetamido-2-deoxy-ribo-hexuluronate aminotransferase: AAY24_11370.
4) UDP-2-acetamido-3-amino-2,3-dideoxy-alpha-D-glucuronate => UDP-2,3-diacetamido-2,3-dideoxy-alpha-D-glucuronate. Acetyl-CoA + UDP-2-acetamido-3-amino-2,3-dideoxy-alpha-D-glucuronate <=> CoA + UDP-2,3-diacetamido-2,3-dideoxy-alpha-D-glucuronate (R10100, EC 2.3.1.201). Catalysed by UDP-2-acetamido-3-amino-2,3-dideoxy-glucuronate N-acetyltransferase: AAY24_11375.
5) UDP-2,3-diacetamido-2,3-dideoxy-alpha-D-glucuronate => UDP-2,3-diacetamido-2,3-dideoxy-alpha-D-mannuronate. Reaction R09600. No gene is listed for this step.

UDP-L-FucNAc biosynthesis, UDP-GlcNAc => UDP-L-FucNAc (module M00923, partly present)
1) UDP-N-acetyl-alpha-D-glucosamine => UDP-2-acetamido-2,6-dideoxy-beta-L-arabino-hexos-4-ulose. UDP-N-acetyl-alpha-D-glucosamine <=> UDP-2-acetamido-2,6-dideoxy-beta-L-arabino-hexos-4-ulose + H2O (R09697, EC 4.2.1.115). Catalysed by UDP-N-acetylglucosamine 4,6-dehydratase: AAY24_11315.
2) UDP-2-acetamido-2,6-dideoxy-beta-L-arabino-hexos-4-ulose => UDP-2-acetamido-2,6-dideoxy-beta-L-lyxo-4-hexulose. Reaction R12553. No gene is listed for this step.
3) UDP-2-acetamido-2,6-dideoxy-beta-L-lyxo-4-hexulose => UDP-2-acetamido-2,6-dideoxy-beta-L-talose. Reaction R12552. No gene is listed for this step.
4) UDP-2-acetamido-2,6-dideoxy-beta-L-talose <=> UDP-N-acetyl-beta-L-fucosamine (R10676, EC 5.1.3.28). Catalysed by UDP-N-acetyl-L-fucosamine synthase: AAY24_11310.

GDP-DDmanHep biosynthesis, sedoheptulose-7P => GDP-DDmanHep (module M01028, partly present)
1) Sedoheptulose 7-phosphate <=> D-glycero-alpha-D-manno-Heptose 7-phosphate (R09769, EC 5.3.1.28). Catalysed by D-sedoheptulose 7-phosphate isomerase: AAY24_15735.
2) D-glycero-alpha-D-manno-Heptose 7-phosphate => D-glycero-alpha-D-manno-Heptose 1,7-bisphosphate. Reaction R09770. No gene is listed for this step.
3) D-glycero-alpha-D-manno-Heptose 1,7-bisphosphate => D-glycero-alpha-D-manno-Heptose 1-phosphate. D-glycero-alpha-D-manno-Heptose 1,7-bisphosphate + H2O <=> D-glycero-alpha-D-manno-Heptose 1-phosphate + Orthophosphate (R09771, EC 3.1.3.83). Catalysed by D-glycero-D-manno-heptose 1,7-bisphosphate phosphatase: AAY24_12885.
4) D-glycero-alpha-D-manno-Heptose 1-phosphate => GDP-D-glycero-alpha-D-manno-heptose. Reaction R09772. No gene is listed for this step.

Further reactions
Sedoheptulose 7-phosphate <=> D-glycero-beta-D-manno-Heptose 7-phosphate (R05645, EC 5.3.1.28). Catalysed by D-sedoheptulose 7-phosphate isomerase: AAY24_15735.
D-glycero-beta-D-manno-Heptose 1,7-bisphosphate => D-glycero-beta-D-manno-Heptose 1-phosphate. D-glycero-beta-D-manno-Heptose 1,7-bisphosphate + H2O <=> D-glycero-beta-D-manno-Heptose 1-phosphate + Orthophosphate (R05647, EC 3.1.3.82). Catalysed by D-glycero-D-manno-heptose 1,7-bisphosphate phosphatase: AAY24_12885.
CDP-4-dehydro-6-deoxy-D-glucose => CDP-4-dehydro-3,6-dideoxy-D-glucose. CDP-4-dehydro-3,6-dideoxy-D-glucose + NAD+ + H2O <=> CDP-4-dehydro-6-deoxy-D-glucose + NADH + H+ (R03391, EC 1.17.1.1). Catalysed by CDP-4-dehydro-6-deoxyglucose reductase, E3: AAY24_06225, AAY24_12610.
CDP-4-dehydro-6-deoxy-D-glucose => CDP-4-dehydro-3,6-dideoxy-D-glucose. CDP-4-dehydro-3,6-dideoxy-D-glucose + NADP+ + H2O <=> CDP-4-dehydro-6-deoxy-D-glucose + NADPH + H+ (R03392, EC 1.17.1.1). Catalysed by CDP-4-dehydro-6-deoxyglucose reductase, E3: AAY24_06225, AAY24_12610.
dTDP-4-dehydro-beta-L-rhamnose => dTDP-L-rhamnose. dTDP-L-rhamnose + NADP+ <=> dTDP-4-dehydro-beta-L-rhamnose + NADPH + H+ (R02777, EC 1.1.1.133). Catalysed by dTDP-4-dehydrorhamnose reductase: AAY24_11320.
alpha-D-Glucose 6-phosphate => D-Glucose 1-phosphate. D-Glucose 1-phosphate <=> alpha-D-Glucose 6-phosphate (R00959, EC 5.4.2.2). Catalysed by phosphomannomutase / phosphoglucomutase: AAY24_11785.
UDP-N-acetyl-alpha-D-glucosamine <=> UDP-N-acetyl-D-mannosamine (R00420, EC 5.1.3.14). Catalysed by UDP-N-acetylglucosamine 2-epimerase (non-hydrolysing): AAY24_04365.
UDP-glucose <=> UDP-alpha-D-galactose (R00291, EC 5.1.3.2). Catalysed by UDP-glucose 4-epimerase: AAY24_04435.
N-Acetyl-D-glucosamine => N-Acetyl-alpha-D-glucosamine 1-phosphate. N-Acetyl-D-glucosamine + ATP <=> N-Acetyl-alpha-D-glucosamine 1-phosphate + ADP (R08968, EC 2.7.1.162, 2.7.1.-). Catalysed by N-acetylmuramate 1-kinase: AAY24_14170.

Modules complete in this genome
CMP-KDO biosynthesis, ribulose-5P => CMP-KDO (M00063)
UDP-GlcNAc biosynthesis, prokaryotes, Fru-6P => UDP-GlcNAc (M00909)
UDP-MurNAc biosynthesis, Fru-6P => UDP-MurNAc (M00995)
UDP-GalNAcA biosynthesis, UDP-GlcNAc => UDP-GalNAcA (M01036)
UDP-QuiNAc biosynthesis, UDP-GlcNAc => UDP-QuiNAc (M01009)
UDP-MurNAc biosynthesis, anhMurNAc => UDP-MurNAc (M00996)
GDP-Man biosynthesis, Fru-6P => GDP-Man (M01000)
